Glycerolipid metabolism in Pseudomonas putida KT2440
Subsystem of RA6 (SystemsBioinformatics/pub-data), a genome-scale metabolic model of Pseudomonas putida KT2440. It holds 12 reactions and 25 genes.

1. ATP:glycerol 3-phosphotransferase, EC 2.7.1.30
   ATP + Glycerol ⇌ ADP + sn-Glycerol 3-phosphate  (system)
   Genes: PP_1075

2. acyl-CoA:sn-glycerol-3-phosphate 1-O-acyltransferase, EC 2.3.1.15
   Acyl-CoA + sn-Glycerol 3-phosphate ⇌ CoA + 1-Acyl-sn-glycerol 3-phosphate  (system)
   Genes: PP_1520 or PP_1912 or PP_0391

3. acyl-CoA:1-acyl-sn-glycerol-3-phosphate 2-O-acyltransferase, EC 2.3.1.51
   CoA + Phosphatidate ⇌ Acyl-CoA + 1-Acyl-sn-glycerol 3-phosphate  (system)
   Genes: PP_1844 or PP_0058 or PP_0923

4. D-Glyceraldehyde:NAD+ oxidoreductase, EC 1.2.1.3
   H2O + NAD+ + D-Glyceraldehyde ⇌ NADH + H+ + D-Glycerate  (system)
   Genes: PP_2487 or PP_3646 or PP_1948 or PP_5372 or PP_2694 or PP_5120 or PP_5258

5. triacylglycerol acylhydrolase, EC 3.1.1.3
   H2O + Triacylglycerol ⇌ Fatty acid + 1,2-Diacyl-sn-glycerol  (system)
   Genes: PP_4854

6. 1,2-diacyl-sn-glycerol acylhydrolase, EC 3.1.1.3
   H2O + 1,2-Diacyl-sn-glycerol ⇌ Fatty acid + 1-Acylglycerol  (system)
   Genes: PP_4854

7. ATP:1,2-diacylglycerol 3-phosphotransferase, EC 2.7.1.107
   ATP + 1,2-Diacyl-sn-glycerol ⇌ ADP + Phosphatidate  (system)
   Genes: PP_2125

8. UDP-alpha-D-glucose:1,2-diacyl-sn-glycerol 3-beta-D-glucosyltransferase, EC 2.4.1.315, 2.4.1.336
   UDP-glucose + 1,2-Diacyl-sn-glycerol ⇌ UDP + 3-D-Glucosyl-1,2-diacylglycerol  (system)
   Genes: PP_1526 or PP_2635

9. Phosphatidylglycerol:membrane-derived-oligosaccharide-D-glucose glycerophosphotransferase, EC 2.7.8.20
   Phosphatidylglycerol + Diglucosyldiacylglycerol ⇌ 1,2-Diacyl-sn-glycerol + Glycerophosphoglycoglycerolipid  (system)
   Genes: PP_1838

10. phosphatidylglycerol:Glc-alpha1->2Glc-alpha1->3acyl2Gro glycerophosphotransferase, EC 2.7.8.20
   Phosphatidylglycerol + alpha-Kojibiosyldiacylglycerol ⇌ 1,2-Diacyl-sn-glycerol + Glycerophosphoglycoglycerolipid (C20897)  (system)
   Genes: PP_1838

11. UDP-alpha-D-glucose:1,2-diacyl-sn-glycerol 3-alpha-D-glucosyltransferase, EC 2.4.1.337
   UDP-glucose + 1,2-Diacyl-sn-glycerol ⇌ UDP + 1,2-Diacyl-3-alpha-D-glucosyl-sn-glycerol  (system)
   Genes: PP_0778 or PP_1370 or PP_1786

12. propane-1,3-diol:NAD+ 1-oxidoreductase, EC 1.1.1.202
   NADH + H+ + 3-Hydroxypropanal → NAD+ + Propane-1,3-diol  (system)
   Genes: PP_2803 or PP_2682 or PP_2049